# Cardiolipin Biosynthesis CL(i-13:0/i-20:0/i-13:0/i-13:0) (SMP0059637, PW060576)

Organism: Homo sapiens
Category: Disease

## Description
Cardiolipin (CL) is an important component of the inner mitochondrial membrane where it constitutes about 20% of the total lipid composition. It is essential for the optimal function of numerous enzymes that are involved in mitochondrial energy metabolism. (Wikipedia) Cardiolipin biosynthesis occurs mainly in the mitochondria, but there also exists an alternative synthesis route for CDP-diacylglycerol that takes place in the endoplasmic reticulum. This second route may supplement this pathway. All membrane-localized enzymes are coloured dark green in the image. First, dihydroxyacetone phosphate (or glycerone phosphate) from glycolysis is used by the cytosolic enzyme glycerol-3-phosphate dehydrogenase [NAD(+)] to synthesize sn-glycerol 3-phosphate. Second, the mitochondrial outer membrane enzyme glycerol-3-phosphate acyltransferase esterifies an acyl-group to the sn-1 position of sn-glycerol 3-phosphate to form 1-acyl-sn-glycerol 3-phosphate (lysophosphatidic acid or LPA). Third, the enzyme 1-acyl-sn-glycerol-3-phosphate acyltransferase converts LPA into phosphatidic acid (PA or 1,2-diacyl-sn-glycerol 3-phosphate) by esterifying an acyl-group to the sn-2 position of the glycerol backbone. PA is then transferred to the inner mitochondrial membrane to continue cardiolipin synthesis. Fourth, magnesium-dependent phosphatidate cytidylyltransferase catalyzes the conversion of PA into CDP-diacylglycerol. Fifth, CDP-diacylglycerol--glycerol-3-phosphate 3-phosphatidyltransferase synthesizes phosphatidylglycerophosphate (PGP). Sixth, phosphatidylglycerophosphatase and protein-tyrosine phosphatase dephosphorylates PGP to form phosphatidylglycerol (PG). Last, cardiolipin synthase catalyzes the synthesis of cardiolipin by transferring a phosphatidyl group from a second CDP-diacylglycerol to PG. It requires a divalent metal cation cofactor. Newly synthesized cardiolipins undergo remodeling, a process carried out by the enzyme tafazzin. A mutated tafazzin gene disrupts this post-synthetic remodeling and causes Barth syndrome (BTHS), an X-linked human disease (PMID: 16973164). BTHS patients seem to lack acyl specificity and consequently, many potential cardiolipin species can exist (PMID: 16226238).

## Steps
1. NADH + Dihydroxyacetone phosphate + Hydrogen Ion => NAD + Glycerol 3-phosphate; catalysed by Glycerol-3-phosphate dehydrogenase [NAD(+)], cytoplasmic (GPD1)
2. Isotridecanoyl-CoA + Glycerol 3-phosphate => Coenzyme A + LPA(i-13:0/0:0); catalysed by Glycerol-3-phosphate acyltransferase 1, mitochondrial (GPAM)
3. LPA(i-13:0/0:0) + Isoeicosanoyl-CoA => Coenzyme A + PA(i-13:0/i-20:0); catalysed by 1-acyl-sn-glycerol-3-phosphate acyltransferase epsilon (AGPAT5)
4. Cytidine triphosphate + PA(i-13:0/i-20:0) => CDP-DG(i-13:0/i-20:0) + Pyrophosphate; catalysed by Phosphatidate cytidylyltransferase 2 (CDS2); EC 2.7.7.41
5. CDP-DG(i-13:0/i-20:0) + Glycerol 3-phosphate => Cytidine monophosphate + PGP(i-13:0/i-20:0); catalysed by CDP-diacylglycerol--glycerol-3-phosphate 3-phosphatidyltransferase, mitochondrial (PGS1); EC 2.7.8.5
6. Water + PGP(i-13:0/i-20:0) => PG(i-13:0/i-20:0) + Phosphate; catalysed by Phosphatidylglycerophosphatase and protein-tyrosine phosphatase 1 (PTPMT1)
7. PG(i-13:0/i-20:0) + CDP-DG(i-13:0/i-13:0) => Cytidine monophosphate + CL(i-13:0/i-20:0/i-13:0/i-13:0); catalysed by Cardiolipin synthase (CRLS1)

## Linked pathways
Glycolysis via Dihydroxyacetone phosphate

## Proteins
Phosphatidate cytidylyltransferase 2 (CDS2, O95674); Cardiolipin synthase (CRLS1, Q9UJA2); CDP-diacylglycerol--glycerol-3-phosphate 3-phosphatidyltransferase, mitochondrial (PGS1, Q32NB8); Glycerol-3-phosphate acyltransferase 1, mitochondrial (GPAM, Q9HCL2); Glycerol-3-phosphate dehydrogenase [NAD(+)], cytoplasmic (GPD1, P21695); Phosphatidylglycerophosphatase and protein-tyrosine phosphatase 1 (PTPMT1, Q8WUK0); 1-acyl-sn-glycerol-3-phosphate acyltransferase epsilon (AGPAT5, Q9NUQ2)

## Metabolites
CDP-DG(i-13:0/i-13:0); CDP-DG(i-13:0/i-20:0); CL(i-13:0/i-20:0/i-13:0/i-13:0); Coenzyme A; Cytidine monophosphate; Cytidine triphosphate; Dihydroxyacetone phosphate; Glycerol 3-phosphate; Hydrogen Ion; Isoeicosanoyl-CoA; Isotridecanoyl-CoA; LPA(i-13:0/0:0); NAD; NADH; PA(i-13:0/i-20:0); PG(i-13:0/i-20:0); PGP(i-13:0/i-20:0); Phosphate; Pyrophosphate; Water

## References
PMID 16678169, PMID 21173190, PMID 22409430, PMID 18238778, PMID 16460752, PMID 24549054, PMID 7772607, PMID 14702039, PMID 17974005